AGORA2 Edwardsiella tarda ATCC 23685: Reactions with no subsystem
Organism: Edwardsiella tarda ATCC 23685
30 reactions and 11 genes.

reaction | equation | compartment | EC | gene rule | PMID
ATPS4pp: ATP synthase (four protons for one ATP), periplasmatic | ADP [cytosol] + 4 H+ [periplasm] + phosphate [cytosol] => ATP [cytosol] + H2O [cytosol] + 3 H+ [cytosol] | several | - | - | -
CYTBDpp: cytochrome oxidase bd (ubiquinol-8: 2 protons), periplasmatic | 2 H+ [cytosol] + 0.5 O2 [cytosol] + Ubiquinol-8 [cytosol] => H2O [cytosol] + 2 H+ [periplasm] + Ubiquinone-8 [cytosol] | several | - | - | -
FDH2pp: formate dehydrogenase (quinone-8: 2 protons), periplasmatic | Formate [cytosol] + 3 H+ [cytosol] + Ubiquinone-8 [cytosol] => CO2 [cytosol] + 2 H+ [periplasm] + Ubiquinol-8 [cytosol] | several | - | - | -
FRDO: frdo | Reduced ferredoxin + NADP+ => Oxidized ferredoxin + H+ + NADPH | cytosol | 1.18.1.2 | 500638.3.peg.2929 | -
HYD1pp: hydrogenase (ubiquinone-8: 2 protons), periplasmatic | Hydrogen [cytosol] + 2 H+ [cytosol] + Ubiquinone-8 [cytosol] => 2 H+ [periplasm] + Ubiquinol-8 [cytosol] | several | - | - | -
NADH5: NADH dehydrogenase (ubiquinone-8 ) | H+ + NADH + Ubiquinone-8 => NAD+ + Ubiquinol-8 | cytosol | 1.6.5.3 | 500638.3.peg.1143 | -
NADH6pp: NADH dehydrogenase (ubiquinone-8 & 3.5 protons), periplasmatic | 4.5 H+ [cytosol] + NADH [cytosol] + Ubiquinone-8 [cytosol] => 3.5 H+ [periplasm] + NAD+ [cytosol] + Ubiquinol-8 [cytosol] | several | - | - | -
NO3R1pp: Nitrate reductase (Ubiquinol-8), periplasmatic | 2 H+ [cytosol] + Nitrate [cytosol] + Ubiquinol-8 [cytosol] => H2O [cytosol] + 2 H+ [periplasm] + Nitrite [cytosol] + Ubiquinone-8 [cytosol] | several | - | - | -
NTRIR5: Cytochrome c nitrite reductase | 6 Ferricytochrome c + 2 H2O + Ammonium <=> 6 Ferrocytochrome C + 8 H+ + Nitrite | cytosol | 1.7.2.2 | 500638.3.peg.1951 | -
NO3rPuqpp: Respiratory nitrate reductase, periplasmic (Ubiquinol), periplasmatic | Nitrate [periplasm] + Ubiquinol-8 [cytosol] => H2O [periplasm] + Nitrite [periplasm] + Ubiquinone-8 [cytosol] | several | - | - | -
NO2rPmqpp: Ammonia-forming cytochrome c nitrite reductase, periplasmic (Menaquinol), periplasmatic | 2 H+ [periplasm] + 3 Menaquinol 8 [cytosol] + Nitrite [periplasm] => 2 H2O [periplasm] + 3 Menaquinone 8 [cytosol] + Ammonium [periplasm] | several | - | - | -
HYD2pp: Hydrogenase (menaquinone8: 2 protons), periplasmatic | Hydrogen [cytosol] + 2 H+ [cytosol] + Menaquinone 8 [cytosol] => 2 H+ [periplasm] + Menaquinol 8 [cytosol] | several | - | - | -
CYTBD2pp: cytochrome oxidase bd (menaquinol-8: 2 protons), periplasmatic | 2 H+ [cytosol] + Menaquinol 8 [cytosol] + 0.5 O2 [cytosol] => H2O [cytosol] + 2 H+ [periplasm] + Menaquinone 8 [cytosol] | several | - | - | -
NADH10: NADH dehydrogenase (menaquinone-8 & 0 protons) | H+ + Menaquinone 8 + NADH => Menaquinol 8 + NAD+ | cytosol | 1.6.5.3 | 500638.3.peg.1143 | -
DMSOR1: Dimethyl sulfoxide reductase (Menaquinol 8) | Dimethyl sulfoxide + Menaquinol 8 => Dimethyl sulfide + H2O + Menaquinone 8 | cytosol | 1.8.5.3 | 500638.3.peg.1256 and 500638.3.peg.1257 and 500638.3.peg.1258 and 500638.3.peg.1259 | -
DMSORmqpp: Dimethyl sulfoxide reductase (Menaquinol), periplasmatic | Dimethyl sulfoxide [periplasm] + Menaquinol 8 [cytosol] => Dimethyl sulfide [periplasm] + H2O [periplasm] + Menaquinone 8 [cytosol] | several | - | - | -
NO3R2pp: Nitrate reductase (Menaquinol-8), periplasmatic | 2 H+ [cytosol] + Menaquinol 8 [cytosol] + Nitrate [cytosol] => H2O [cytosol] + 2 H+ [periplasm] + Menaquinone 8 [cytosol] + Nitrite [cytosol] | several | - | - | -
NO3rPmqpp: Respiratory nitrate reductase, periplasmic (Menaquinol), periplasmatic | Menaquinol 8 [cytosol] + Nitrate [periplasm] => H2O [periplasm] + Menaquinone 8 [cytosol] + Nitrite [periplasm] | several | - | - | -
NO2rPuqpp: Ammonia-forming cytochrome c nitrite reductase, periplasmic (Ubiquinol), periplasmatic | 2 H+ [periplasm] + Nitrite [periplasm] + 3 Ubiquinol-8 [cytosol] => 2 H2O [periplasm] + Ammonium [periplasm] + 3 Ubiquinone-8 [cytosol] | several | - | - | -
TMAOR1: Trimethylamine N-oxide reductase (menaquinol 8) | H+ + Menaquinol 8 + Trimethylamine N-oxide => H2O + Menaquinone 8 + trimethylamine | cytosol | 1.6.6.9 | 500638.3.peg.1256 and 500638.3.peg.1257 and 500638.3.peg.1258 and 500638.3.peg.1259 | -
TMAOR1epp: Trimethylamine N-oxide reductase menaquinol 8 (extracellular) irreversible, periplasmatic | H+ [periplasm] + Menaquinol 8 [cytosol] + Trimethylamine N-oxide [periplasm] => H2O [periplasm] + Menaquinone 8 [cytosol] + trimethylamine [periplasm] | several | - | - | -
TMAOR2epp: Trimethylamine N-oxide reductase demethylmenaquinol 8 (extracellular), periplasmatic | 2-Demethylmenaquinol 8 [cytosol] + H+ [periplasm] + Trimethylamine N-oxide [periplasm] <=> 2-Demethylmenaquinone 8 [cytosol] + H2O [periplasm] + trimethylamine [periplasm] | several | - | - | -
HYD3: Hydrogenase (Demethylmenaquinone-8: 2 protons) | 2-Demethylmenaquinone 8 + Hydrogen => 2-Demethylmenaquinol 8 | cytosol | 1.12.99.6 | (500638.3.peg.1510 and 500638.3.peg.1513) or (500638.3.peg.515 and 500638.3.peg.516) | -
DMSOR2: Dimethyl sulfoxide reductase (Demethylmenaquinol 8) | 2-Demethylmenaquinol 8 + Dimethyl sulfoxide => 2-Demethylmenaquinone 8 + Dimethyl sulfide + H2O | cytosol | 1.8.5.3 | 500638.3.peg.1256 and 500638.3.peg.1257 and 500638.3.peg.1258 and 500638.3.peg.1259 | -
NADH9: NADH dehydrogenase (demethylmenaquinone-8 & 0 protons) | 2-Demethylmenaquinone 8 + H+ + NADH => 2-Demethylmenaquinol 8 + NAD+ | cytosol | 1.6.5.3 | 500638.3.peg.1143 | -
DMSORdmqpp: Dimethyl sulfoxide reductase (2-demethylmenaquinone), periplasmatic | 2-Demethylmenaquinol 8 [cytosol] + Dimethyl sulfoxide [periplasm] => 2-Demethylmenaquinone 8 [cytosol] + Dimethyl sulfide [periplasm] + H2O [periplasm] | several | - | - | -
TMAOR2: Trimethylamine N-oxide reductase (demethylmenaquinol 8) | 2-Demethylmenaquinol 8 + H+ + Trimethylamine N-oxide => 2-Demethylmenaquinone 8 + H2O + trimethylamine | cytosol | 1.6.6.9 | 500638.3.peg.1256 and 500638.3.peg.1257 and 500638.3.peg.1258 and 500638.3.peg.1259 | -
TTHrdmqpp: Tetrathionate reductase (2-demethylmenaquinone), periplasmatic | 2-Demethylmenaquinol 8 [cytosol] + Tetrathionate [periplasm] => 2-Demethylmenaquinone 8 [cytosol] + 2 H+ [cytosol] + 2 thiosulfate(2-) [periplasm] | several | - | - | -
TTHrmqpp: Tetrathionate reductase (Menaquinol), periplasmatic | Menaquinol 8 [cytosol] + Tetrathionate [periplasm] => 2 H+ [cytosol] + Menaquinone 8 [cytosol] + 2 thiosulfate(2-) [periplasm] | several | - | - | -
biomass525 | 0.0078094 acyl carrier protein + 0.092476 Peptidoglycan polymer (n subunits) + 0.50006 L-alanine + 0.0078094 S-Adenosyl-L-methionine + 0.28827 L-arginine + 0.23468 L-asparagine + 0.23468 L-aspartate + 40.1701 ATP + 0.0078094 calcium(2+) + 0.0078094 Chloride + 0.0078094 CoA + 0.0078094 Co2+ + 0.025039 core oligosaccharide lipid A + 0.12988 CTP + 0.0078094 Cu2+ + 0.08898 L-cysteine + 0.011747 dATP + 0.011747 dCTP + 0.011747 dGTP + DNA replication + 0.02504 dTDP-L-rhamnose + 0.011747 dTTP + 0.0078094 FAD + 0.0078094 Fe2+ + 0.0078094 Fe3+ + 0.25601 L-glutamine + 0.25601 L-glutamate + 0.5958 Glycine + 0.2091 GTP + 34.7965 H2O + 0.092623 L-histidine + 0.28255 L-isoleucine + 0.0078094 potassium + 0.02504 KDO(2)-lipid IV(A) with laurate + 0.43866 L-leucine + 0.33355 L-lysine + 0.14934 L-methionine + 0.0078094 magnesium + 0.0078094 Mn2+ + 0.0078094 NAD+ + 0.0078094 NADP+ + 0.18056 L-phenylalanine + 0.21543 L-proline + Protein biosynthesis + 0.0078094 Pyridoxal 5-phosphate + 0.0078094 Riboflavin + RNA transcription + 0.2097 L-serine + 0.0078094 sulfate + 0.24665 L-threonine + 0.055157 L-tryptophan + 0.13425 L-tyrosine + 0.092476 Undecaprenyl diphosphate + 0.14027 UTP + 0.4116 L-valine + 0.0078094 Zinc => 0.092476 Peptidoglycan polymer (n-1 subunits) + 40 ADP + 0.0078094 apoprotein + Produced biomass + 40 H+ + 39.9922 phosphate + 0.6024 Diphosphate | cytosol | - | - | -

Genes: 500638.3.peg.1256, 500638.3.peg.1257, 500638.3.peg.1258, 500638.3.peg.1259, 500638.3.peg.2929, 500638.3.peg.1510, 500638.3.peg.1513, 500638.3.peg.515, 500638.3.peg.516, 500638.3.peg.1143, 500638.3.peg.1951